Rectum.out.p_ctg.gfa.seq.fa.len.linear.fa.bin.1271 (ParkinsonLab/ChickenGIT_modeling): sedoheptulose bisphosphate bypass
Organism: an organism or community that the file does not name
4 reactions and 1 gene.

reaction | equation | compartment | EC | gene rule | PMID
D-fructose-1,6-bisphosphate D-glyceraldehyde-3-phosphate-lyase (glycerone-phosphate-forming) | D-fructose-1,6-bisphosphate <-> Glycerone-phosphate + Glyceraldehyde3-phosphate | cytosol | 4.1.2.13, 4.1.2.7 | sequence_1_310358_311278 | -
Sedoheptulose 1,7-bisphosphate D-glyceraldehyde-3-phosphate-lyase | Sedoheptulose 1,7-bisphosphate <-> Glycerone-phosphate + D-Erythrose4-phosphate | cytosol | 4.1.2.13, 4.1.2.7 | sequence_1_310358_311278 | -
D-Fructose 1-phosphate D-glyceraldehyde-3-phosphate-lyase | D-fructose-1-phosphate <-> Glycerone-phosphate + D-Glyceraldehyde | cytosol | 4.1.2.13, 4.1.2.7 | sequence_1_310358_311278 | -
beta-D-fructose-1,6-bisphosphate D-glyceraldehyde-3-phosphate-lyase (glycerone-phosphate-forming) | 1,6-di-O-phosphonato-beta-D-fructofuranose <-> Glycerone-phosphate + Glyceraldehyde3-phosphate | cytosol | 4.1.2.13, 4.1.2.7 | sequence_1_310358_311278 | -